Organism: Rattus norvegicus
Category: Metabolic

Summary
A triglyceride (TG, triacylglycerol, TAG, or triacylglyceride) is an ester derived from glycerol and three fatty acids. Triglycerides are the main constituents of body fat in humans and other animals, as well as vegetable fat. They are also present in the blood to enable the bidirectional transference of adipose fat and blood glucose from the liver, and are a major component of human skin oils (Wikipedia). De novo biosynthesis of triglycerides is also known as the phosphatidic acid pathway, and it is mainly associated with the liver and adipose tissue. All membrane-localized enzymes are coloured dark green in the image. First, dihydroxyacetone phosphate (or glycerone phosphate) from glycolysis is used by the cytosolic enzyme glycerol-3-phosphate dehydrogenase [NAD(+)] to synthesize sn-glycerol 3-phosphate. Second, the mitochondrial outer membrane enzyme glycerol-3-phosphate acyltransferase esterifies an acyl-group to the sn-1 position of sn-glycerol 3-phosphate to form 1-acyl-sn-glycerol 3-phosphate (lysophosphatidic acid or LPA). The next three steps are localized to the endoplasmic reticulum membrane. The enzyme 1-acyl-sn-glycerol-3-phosphate acyltransferase converts LPA into phosphatidic acid (1,2-diacyl-sn-glycerol 3-phosphate) by esterifying an acyl-group to the sn-2 position of the glycerol backbone. Next, magnesium-dependent phosphatidate phosphatase catalyzes the conversion of phosphatidic acid into diacylglycerol. Last, the enzyme diacylglycerol O-acyltransferase synthesizes triacylglycerol from diacylglycerol and a fatty acyl-CoA.

Reactions
1. NADH + Dihydroxyacetone phosphate + Hydrogen Ion => NAD + Glycerol 3-phosphate; catalyst: Glycerol-3-phosphate dehydrogenase [NAD(+)], cytoplasmic (Gpd1l)
2. Nonadecanoyl-CoA + Glycerol 3-phosphate => Coenzyme A + LPA(19:0/0:0); catalyst: Glycerol-3-phosphate acyltransferase 2, mitochondrial (Gpat2)
3. Transport: LPA(19:0/0:0) [Mitochondrial Outer Membrane] => LPA(19:0/0:0) [Endoplasmic Reticulum Membrane]
4. Isodocosanoyl-CoA + LPA(19:0/0:0) => Coenzyme A + PA(19:0/i-22:0); catalyst: 1-acylglycerol-3-phosphate O-acyltransferase 1
5. PA(19:0/i-22:0) + Water => DG(19:0/i-22:0/0:0) + Phosphate; catalyst: Lipin 2
6. Anteisoheptadecanoyl-CoA + DG(19:0/i-22:0/0:0) => Coenzyme A + TG(19:0/i-22:0/a-17:0); catalyst: Diacylglycerol O-acyltransferase (Dgat1)

Linked pathways
Glycolysis via Dihydroxyacetone phosphate

Proteins
Glycerol-3-phosphate dehydrogenase [NAD(+)] (Gpd1l, D3ZAP9); Glycerol-3-phosphate acyltransferase 2, mitochondrial (Gpat2, D3ZI76); 1-acylglycerol-3-phosphate O-acyltransferase 1; Lipin 2; Diacylglycerol O-acyltransferase 1 (Dgat1, Q9ERM3)

Metabolites
Anteisoheptadecanoyl-CoA; Coenzyme A; DG(19:0/i-22:0/0:0); Dihydroxyacetone phosphate; Glycerol 3-phosphate; Hydrogen Ion; Isodocosanoyl-CoA; LPA(19:0/0:0); NAD; NADH; Nonadecanoyl-CoA; PA(19:0/i-22:0); Phosphate; TG(19:0/i-22:0/a-17:0); Water

Pathway: De Novo Triacylglycerol Biosynthesis TG(19:0/i-22:0/a-17:0) (SMP0105349, PW106390)